Peptide metabolism in Clostridium sp. 7_2_43FAA
Subsystem of AGORA 1.03 Clostridium sp. 7_2_43FAA, a genome-scale metabolic model of Clostridium sp. 7_2_43FAA. It holds 18 reactions and 5 genes.

1. Hydrolysis of L-alanyl-L-aspartate (ALAASP1c)
   L-alanyl-L-aspartate + Water <-> L-alanine + L-aspartate(1-)  (cytosol)
   Genes: 457396.3.peg.1324 or 457396.3.peg.1596 or 457396.3.peg.2140 or 457396.3.peg.2822 or 457396.3.peg.3119

2. Hydrolysis of L-alanyl-L-glutamine (ALAGLN1c)
   L-alanyl-L-glutamine + Water <-> L-alanine + L-glutamine  (cytosol)
   Genes: 457396.3.peg.1324 or 457396.3.peg.1596 or 457396.3.peg.2140 or 457396.3.peg.2822 or 457396.3.peg.3119

3. Hydrolysis of L-alanyl-L-glutamate (ALAGLU1c)
   L-alanyl-L-glutamate + Water <-> L-alanine + L-glutamate(1-)  (cytosol)
   Genes: 457396.3.peg.1324 or 457396.3.peg.1596 or 457396.3.peg.2140 or 457396.3.peg.2822 or 457396.3.peg.3119

4. Hydrolysis of L-alanylglycine (ALAGLY1c)
   L-alanylglycine + Water <-> L-alanine + Glycine  (cytosol)
   Genes: 457396.3.peg.1324 or 457396.3.peg.1596 or 457396.3.peg.2140 or 457396.3.peg.2822 or 457396.3.peg.3119

5. Hydrolysis of L-alanyl-L-histidine (ALAHIS1c)
   L-alanyl-L-histidine + Water <-> L-alanine + L-histidine  (cytosol)
   Genes: 457396.3.peg.1324 or 457396.3.peg.1596 or 457396.3.peg.2140 or 457396.3.peg.2822 or 457396.3.peg.3119

6. Hydrolysis of L-alanyl-L-leucine (ALALEU1c)
   L-alanyl-L-leucine + Water <-> L-alanine + L-leucine  (cytosol)
   Genes: 457396.3.peg.1324 or 457396.3.peg.1596 or 457396.3.peg.2140 or 457396.3.peg.2822 or 457396.3.peg.3119

7. Hydrolysis of L-alanyl-L-threonine (ALATHR1c)
   L-alanyl-L-threonine + Water <-> L-alanine + L-threonine  (cytosol)
   Genes: 457396.3.peg.1324 or 457396.3.peg.1596 or 457396.3.peg.2140 or 457396.3.peg.2822 or 457396.3.peg.3119

8. Hydrolysis of L-methionyl-L-alanine (METALA1c)
   Water + L-methionyl-L-alanine <-> L-alanine + L-methionine  (cytosol)
   Genes: 457396.3.peg.1324 or 457396.3.peg.1596 or 457396.3.peg.2140 or 457396.3.peg.2822 or 457396.3.peg.3119

9. Hydrolysis of Glycyl-L-methionine (GLYMET1c)
   Glycyl-L-methionine + Water <-> Glycine + L-methionine  (cytosol)
   Genes: 457396.3.peg.1324 or 457396.3.peg.1596 or 457396.3.peg.2140 or 457396.3.peg.2822 or 457396.3.peg.3119

10. Hydrolysis of Glycyl-L-asparagine (GLYASN1c)
   Glycyl-L-asparagine + Water <-> L-asparagine + Glycine  (cytosol)
   Genes: 457396.3.peg.1324 or 457396.3.peg.1596 or 457396.3.peg.2140 or 457396.3.peg.2822 or 457396.3.peg.3119

11. Hydrolysis of Glycyl-L-aspartate (GLYASP1c)
   Glycyl-L-aspartate + Water <-> L-aspartate(1-) + Glycine  (cytosol)
   Genes: 457396.3.peg.1324 or 457396.3.peg.1596 or 457396.3.peg.2140 or 457396.3.peg.2822 or 457396.3.peg.3119

12. Hydrolysis of Glycyl-L-glutamine (GLYGLN1c)
   Glycyl-L-glutamine + Water <-> L-glutamine + Glycine  (cytosol)
   Genes: 457396.3.peg.1324 or 457396.3.peg.1596 or 457396.3.peg.2140 or 457396.3.peg.2822 or 457396.3.peg.3119

13. Hydrolysis of Glycyl-L-glutamate (GLYGLU1c)
   Glycyl-L-glutamate + Water <-> L-glutamate(1-) + Glycine  (cytosol)
   Genes: 457396.3.peg.1324 or 457396.3.peg.1596 or 457396.3.peg.2140 or 457396.3.peg.2822 or 457396.3.peg.3119

14. Hydrolysis of Glycylleucine (GLYLEUHYDROc), EC 3.4.11.2
   Glycylleucine + Water <-> Glycine + L-leucine  (cytosol)
   Genes: 457396.3.peg.1324 or 457396.3.peg.1596 or 457396.3.peg.2140 or 457396.3.peg.2822 or 457396.3.peg.3119

15. Hydrolysis of Glycylphenylalanine (GLYPHEHYc), EC 3.4.11.2, 3.4.13
   Glycylphenylalanine + Water <-> Glycine + L-phenylalanine  (cytosol)
   Genes: 457396.3.peg.1324 or 457396.3.peg.1596 or 457396.3.peg.2140 or 457396.3.peg.2822 or 457396.3.peg.3119

16. Hydrolysis of Prolylglycine (GLYPROPRO1c), EC 3.4.13.18
   Glycylproline + Water <-> Glycine + L-proline  (cytosol)
   Genes: 457396.3.peg.1324 or 457396.3.peg.1596 or 457396.3.peg.2140 or 457396.3.peg.2822 or 457396.3.peg.3119

17. Hydrolysis of Glycyl-L-tyrosine (GLYTYR1c)
   Glycyl-L-tyrosine + Water <-> Glycine + L-tyrosine  (cytosol)
   Genes: 457396.3.peg.1324 or 457396.3.peg.1596 or 457396.3.peg.2140 or 457396.3.peg.2822 or 457396.3.peg.3119

18. Gly-Cys aminopeptidase (AMPTASEGC)
   Gly-Cys + Water -> L-cysteine + Glycine  (cytosol)
   Genes: 457396.3.peg.1324 or 457396.3.peg.1596 or 457396.3.peg.2140 or 457396.3.peg.2822 or 457396.3.peg.3119

Genes: 457396.3.peg.1324, 457396.3.peg.1596, 457396.3.peg.2140, 457396.3.peg.2822, 457396.3.peg.3119